One subsystem of Generic genome-scale metabolic model of Homo sapiens (QuantitativeBiology/ai-hackathon-humangem), a genome-scale metabolic model of Homo sapiens: 1652 reactions (part 1 of 2).

Boundary reactions, extracellular, leaves the system: 1-Acyl Phosphoglycerol; fatty acid 9-cis-retinol; adrenic acid; eicosanoate; arachidonate; ATP; Beta-Tocopherol; DPA; ceramide-1P pool; DHA; 1,2-diacylglycerol-LD-TAG pool; (4Z,7Z,10Z,13Z,16Z)-DPA; dihomo-gamma-linolenate; omega-3-arachidonic acid; elaidate; Ley Glycolipid; (S)-Glycerate; glycogenin G4G7; Glycogen, Structure 4 (Glycogenin-1,6-{2[1,4-Glc], [1,4-Glc]}); Glycogen, Structure 5 (Glycogenin-2[1,4-Glc]); palmitolate; cerotic acid; histamine; margaric acid; lignocerate; (6Z,9Z)-octadecadienoic acid; gamma-linolenate; 2-lysolecithin pool; 1-acylglycerol-3P pool; nervonic acid; PC-LD pool; PE-LD pool; PG-CL pool; (3S)-phytanic acid; PS-LD pool; pentadecylic acid; retinyl-ester; 9-cis-retinol; 11-cis-retinol; stearidonic acid; TAG-VLDL pool; (6Z,9Z,12Z,15Z,18Z,21Z)-THA; (9Z,12Z,15Z,18Z,21Z)-TPA; (6Z,9Z,12Z,15Z,18Z)-TPA; (9Z,12Z,15Z,18Z)-TTA; EPA; myristic acid; cis-vaccenic acid; Cholesterol Ester; cholesterol-ester pool; cholest-5-ene-3beta,7alpha,24(S)-triol; cholest-5-ene-3beta,7alpha,25-triol; cholest-5-ene-3beta,7alpha,27-triol; 4-aminobutanal; 6-[(1S,2R)-1,2-dihydroxy-3-triphosphooxypropyl]-7,8-dihydropterin; CTP; dGMP; dGTP; glycerone; DHAP; dTMP; dTTP; FAD; formaldehyde; glucose-1-phosphate; isomaltose; 3-keto-beta-D-galactose; lactose-6-phosphate; 3-ketolactose; gamma-glutamyl-beta-cyanoalanine; uroporphyrinogen I; coproporphyrinogen I; gamma-glutamyl-3-aminopropiononitrile; GM2; GM1; PRPP; UDP-glucose; prostaglandin H2; prostaglandin I2; CDP; dTDP; L-3-cyanoalanine; antichymotrypsin; antitrypsin; apoA1; fibrinogen; haptoglobin; plasminogen; prothrombin; MAM00186e; chitobiose; taurolithocholate; glycolithocholate; tauroursodeoxycholate; glycoursodeoxycholate; sulfochenodeoxycholate; Gm4-Pool; glutathionyl-leukotriene C4; S-glutathionyl-2-4-dinitrobenzene; S-glutathionyl-ethacrynic acid; lithocholate; ursodeoxycholate; sulfoglycolithocholate; sulfotaurolithocholate; reverse triiodthyronine; prostaglandin A1; prostaglandin A2; prostaglandin B1; prostaglandin B2; prostaglandin C1; prostaglandin C2; prostaglandin D1; prostaglandin D3; prostaglandin E3; prostaglandin F1alpha; prostaglandin F2beta; prostaglandin G2; malonyl-CoA; eicosanoyl-CoA; CoA; 3-oxodocosanoyl-CoA; spermine monoaldehyde; spermidine monoaldehyde 2; spermidine dialdehyde; hypothiocyanite; spermidine monoaldehyde 1; maltopentaose; beta-casomorphin; beta-casomorphin (1-6); neocasomorphin; neocasomorphin (1-5); apelin-13; apelin-(1-12); maltoheptaose; maltononaose; cyanosulfurous acid anion; Cyanate; 2,3-cyclic-UMP; 3-UMP; kinetensin; kinetensin 1-7; kinetensin 1-8; neuromedin N; neuromedin N(1-4); kinetensin 1-3; kinetensin 4-8; N-acetyl-seryl-aspartyl-lysyl-proline; N-acetyl-seryl-aspartate; lysyl-proline; hypochlorite.
Boundary reactions, extracellular, leaves the system: nitryl-chloride; gamma-CEHC-glucuronide; gamma-carboxyethyl-hydroxychroman; UDP-galactose; ceramide pool; D-galactosyl-N-acylsphingosine; alloxan; CDP-ethanolamine; 1,2-Diacyl-Sn-Glycerol (Didodecanoyl, N-C12:0); alpha-CEHC-glucuronide; 3-carboxy-alpha-chromanol; hepoxilin A3; 3-Hydroxy Butyryl Carnitine; 3-Hydroxydodecanoylcarnitine; 3-Hydroxydecanoylcarnitine; 3-Hydroxyhexadecenoylcarnitine; 3-Hydroxyhexadecanoylcarnitine; 3-Hydroxy-Isovaleryl Carnitine; 3-Hydroxyoctadecadienoylcarnitine; 3-Hydroxyoctadecanoyl Carnitine; 3-Hydroxy-Octadecenoyl Carnitine; 3-Hydroxy-Tetradecanoyl Carnitine; 3-Hydroxy Tetradecenoyl-7-Carnitine; 3-Hydroxy Trans7,10-Hexadecadienoyl Carnitine; 3-Hydroxy Trans5,8Tetradecadienoyl Carnitine; Decenoyl Carnitine; Decanoyl Carnitine; Sebacoyl Carnitine; Dodecanedioyl Carnitine; hexadecanedioic acid mono-L-carnitine ester; malonyl-carnitine; O-butanoylcarnitine; Succinyl Carnitine; Tiglyl Carnitine; Glutaryl Carnitine; Hexanoyl Carnitine; Adipoyl Carnitine; Octenoyl Carnitine; L-octanoylcarnitine; Suberyl Carnitine; Dodecenoyl Carnitine; dodecanoylcarnitine; Decadienoyl Carnitine; cis-erucic acid; behenic acid; docosanedioic acid; Isovaleryl Carnitine; Tetradecadienoyl Carnitine; Tetradecenoyl Carnitine; benzo[a]pyrene; naphthalene; aflatoxin B1; trichloroethene; bromobenzene; 7,12-dimethylbenz[a]anthracene; 4-(n-nitrosomethylamino)-1-(3-pyridyl)-1-butanone; 1-nitronaphthalene; 1,1-dichloroethylene; 1,2-dibromoethane; trans-4-hydroxy-L-proline; cobamide-coenzyme; D-alanyl-D-alanine; Beta-Glucans; carnosine; 3alpha,12alpha-dihydroxy-5beta-cholanate; Beta Glucan-Glycocholate Complex; beta glucan-taurocholic acid complex; beta glucan-taurodeoxycholic acid complex; Glycyl-Glycine; Glycylsarcosine; Gums; guar gum-deoxyxholic acid complex; Guar Gum-Glycocholate Complex; guar gum-taurocholic acid complex; Leucyl-Glycine; Leucylleucine; Pectin; pectin-deoxycholic acid complex; Pectin-Glycocholate Complex; pectin-taurocholic acid complex; Psyllium; psillium-glycocholic acid complex; psyllium-taurocholic acid complex; psyllium-taurodeoxycholic acid complex; S-Sulfo-L-Cysteine; taurodeoxycholate; cysteamine; dephospho-CoA; FMN; hypotaurine; phosphopantetheine; pantetheine; ubiquinone; ubiquinol; 4-hydroxyphenylpyruvate; 3-methyl-2-oxobutyrate; 2-oxo-3-methylvalerate; 4-methyl-2-oxopentanoate; 5-methylthioadenosine; TAG-extraction; chylomicron; 5-oxoproline; SAH; AICAR; anthranilate; N-carbamoyl-L-aspartate; SMCFA-blood-pool; NEFA blood pool in; (3R)-phytanic acid; VLDL; HDL; LDL; chylomicron remnant; VLDL remnant; HDL remnant; LDL remnant; NEFA blood pool out; CO2; cysteine; NH3; urate; H+; glycerol; acetate; ornithine; sulfite; phospholipids extracellular pool; methylimidazoleacetic acid; 4-aminobutyrate; dopamine; noradrenaline; 5-hydroxy-L-tryptophan; adrenaline; D-aspartate; D-alanine; ethanol; 5-formyl-THF; PNP; lactose; H2S; 1-methylnicotinamide; thiamin-P; thiamin-PPP; heme; dihydroneopterin; biocytin; heparan sulfate proteoglycan; keratan sulfate I; keratan sulfate I, degradation product 1; keratan sulfate II (core 2-linked).
Boundary reactions, extracellular, leaves the system: keratan sulfate II (core 4-linked); chondroitin sulfate A (GalNAc4S-GlcA) proteoglycan; chondroitin sulfate B - dermatan sulfate (IdoA2S-GalNAc4S) proteoglycan; chondroitin sulfate C (GalNAc6S-GlcA) proteoglycan; chondroitin sulfate D (GlcNAc6S-GlcA2S) proteoglycan; chondroitin sulfate E (GalNAc4,6diS-GlcA) proteoglycan; hyaluronate; hyaluronan biosynthesis, precursor 1; de-Fuc form of PA6; PA6; n2m2nmasn; sialyl-Tn antigen; disialyl-T antigen; estradiol-17beta 3-glucuronide; LPL; sarcosine; acetoacetate; (R)-3-hydroxybutanoate; L-lactate; D-lactate; mannose; xylitol; fructose; galactose; ADP-ribose; nicotinate; retinol; iodide; nitrite; alpha-tocotrienol; gamma-tocotrienol; ITP; dITP; hemoglobin; ascorbate; hydrogen-cyanide; homoserine; lepidimoide; leukotriene F4; malonate; oxalate; chitin-component; glucosamine; selenate; 2-acetyl-1-alkyl-sn-glycero-3-phosphocholine; 1-organyl-2-lyso-sn-glycero-3-phosphocholine; citrulline; apoC-lys; D-xylose; glycophosphatidylinositol-(GPI)-anchored-protein-precursor; 10-formyl-THF; 10-formyl-THF-glu(5); 10-formyl-THF-glu(6); 10-formyl-THF-glu(7); fatty acid pool; 13-cis-retinoyl-glucuronide; 24R,25-dihyoxyvitamin D2; (24R)-24,25-dihydroxycalciol; 4-nitrocatechol; 25-hydroxyvitamin D2; calcidiol; 2-hydroxybutyrate; 2-methylcitrate; 3,4-dihydroxyphenylethyleneglycol; L-dopa; cGMP; L-3-amino-isobutanoate; D-3-amino-isobutanoate; 4-hydroxy-debrisoquine; 4-hydroxyphenylacetate; isocaproic-aldehyde; 4-hydroxy-tolbutamide; 4-nitrophenyl-sulfate; 4-pyridoxate; 5-alpha-dihydrotestosterone; 5alpha-dihydrotestosterone-glucuronide; 5alpha-dihydrotestosterone-sulfate; pentaglutamyl-folate(DHF); 5-hydroxy-omeprazole; 5-methyl-THF; pentaglutamyl-folate(THF); hexaglutamyl-folate(DHF); 6beta-hydroxytestosterone; hexaglutamyl-folate(THF); heptaglutamyl-folate(DHF); heptaglutamyl-folate(THF); L-arabitol; acetaldehyde; acetone; type III A glycolipid; type IIIAb; N-acetylglucosamine; acetylcholine; sialyl(1,3)-sialyl(2,6)-galactosylgloboside; sialyl(2,3)-sialyl(2,6)-galactosylgloboside; 3,8-LD1; disialylgalactosylgloboside; VI3NeuAc-nLc6Cer; adenine; adenosine; ADP; ADP-ribose-2-phosphate; etiocholan-3alpha-ol-17-one 3-glucuronide; 1-alkyl-2-lysoglycerol-3-phosphocholine; AKG; beta-alanine; aldosterone; AMP; androsterone; androsterone-glucuronide; antipyrine; alpha-pinene-oxide; (+)-alpha-pinene; 20alpha-hydroxy-4-pregnen-3-one; L-arabinose; bilirubin-bisglucuronoside; bilirubin-monoglucuronoside; bilirubin; cAMP; beta-carotene; (-)-trans-carveol; calcitroic acid; cys-gly; cholate; glycocholate; taurocholate; glycochenodeoxycholate; taurochenodeoxycholate; citrate; CMP; CO; coumarin; creatine; cytosine; corticosterone; cytidine; deoxycytidine; deoxyadenosine; 5-deoxyadenosine; debrisoquin; deoxyguanosine; dehydroascorbic acid; dehydroepiandrosterone sulfate; dihydrofolate; digalactosylceramidesulfate; deoxyinosine; edaravone; 2,6-dimethylheptanoyl-carnitine; dopamine-3-O-sulfate; deoxyribose.
Boundary reactions, extracellular, leaves the system: deoxyuridine; aflatoxin B1-exo-8,9-epoxide; ebastine; hydroxylated-ebastine; estradiol-17beta; 16-glucuronide-estriol; estrone-glucuronide; estrone 3-sulfate; formate; III3Fuc-nLc6Cer; Leb Glycolipid; fucacgalfucgalacglcgalgluside heparan sulfate; IV3NeuAc,III3Fuc-nLc4Cer; IV3Neu5Ac,III4Fuc-Lc4Cer; fucfuc132galacglcgal14acglcgalgluside heparan sulfate; fucfucfucgalacglc13galacglcgal14acglcgalgluside heparan sulfate; fucfucfucgalacglcgal14acglcgalgluside heparan sulfate; lacto-N-fucopentaosyl-III-ceramide; fucgalfucgalacglcgalgluside heparan sulfate; fucosyl-galactosylgloboside; 6-deoxy-L-galactose; gal-glcnac-gal-globoside; galfuc12gal14acglcgalgluside heparan sulfate; galgalfucfucgalacglcgalacglcgal14acglcgalgluside heparan sulfate; galgalgalthcrm heparan sulfate; globoside; GD1beta; (5-L-glutamyl)-L-amino acid; GD1c; GDP; betaine; glycerate; GMP; GP1c; GP1calpha; GQ1b; GQ1balpha; guanosine; GT1a; GSSG; GSH; GTP; guanine; H2O2; 4-hydroxy-17beta-estradiol; umbelliferone; 6-hydroxypaclitaxel; IDP; IMP; inosine; leukotriene A4; leukotriene B4; leukotriene C4; LTD4; leukotriene E4; limonene; maltose; maltotriose; methanol; L-metanephrine; 3-mercaptolactate-cysteine-disulfide; methylglyoxal; NAD+; NADP+; nifedipine; hydroxy-nifedipine; NO; norepinephrine sulfate; O2-; 9-O-acetylated-GD3; 9-O-acetylated-GT3; hydroxide; omeprazole; (1R,2S)-naphthalene 1,2-oxide; [protein]-L-lysine; perillyl alcohol; phenylacetylglutamine; phylloquinone; progesterone; D-proline; prostaglandin D2; prostaglandin E1; prostaglandin E2; prostaglandin F2alpha; pyridoxamine; pyridoxal; ribitol; retinoyl-glucuronide; ribose; D-serine; (S)-3-sulfolactate; sphingosylphosphorylcholine; sphinganine-1-phosphate; sphingosine-1-phosphate; serotonin; starch structure 1; starch structure 2; succinate; sucrose; D-tagatose; taurine; paclitaxel; thiocyanate; THF; thymine; thyroxine; tolbutamide; trehalose; triiodothyronine; 3,5,3-triiodothyronine-4-sulfate; testosterone; testosterone glucuronide; testosterone sulfate; thiosulfate; thromboxane A2; tyramine-O-sulfate; UDP; UMP; uracil; urea; uridine; UTP; vitamin D2; vitamin D3; 12-hydroxydodecanoic acid; 14-hydroxytetradecanoic acid; 16-hydroxyhexadecanoic acid; 19-hydroxytestosterone; galactosylglycerol; maltodecaose; phenylacetylglycine; XTP; itaconate; estriol; etiocholanolone; D-ornithine; D-arginine; ADP-glucose; ADP-mannose; D-ribulose; creatinine; glucose-1,6-bisphosphate; hyodeoxycholate; glycodeoxycholate; L-iduronic acid; 4-nitrophenyl-phosphate; 5-L-gamma-glutamyl; agmatine; D-glucitol; G00022.
Boundary reactions, extracellular, leaves the system: G00032; G00086; N-acetyl-D-mannosamine; orotate; pyridoxal-phosphate; spermine dialdehyde; xanthurenate; homovanillate; G00040; G00079; G00082; G00083; V3(NeuAc)2-Gb5Cer; n5m2masn; coproporphyrin I; coproporphyrin III; gpi_sig; dgpi_prot heparan sulfate; dem2emgacpail_prot heparan sulfate; glcnac-alpha-1,4-core 2; 3-deoxy-D-glycero-D-galacto-2-nonulosonic acid; eumelanin; core 5; core 7; core 8; mem2emgacpail_prot heparan sulfate; 4-hydroxy-all-trans-retinoate; m3gacpail_prot heparan sulfate; spermine; dolichol; glycogen; albumin; propanoate; butyrate; valeric acid; hexanoic acid; heptylic acid; octanoic acid; nonanoic acid; decanoic acid; undecylic acid; 2-phospho-D-glycerate; 5-hydroxyindoleacetate; 3-ureidopropionate; phosphocholine; L-cystathionine; dCMP; dimethylglycine; ethanolamine-phosphate; sn-glycerol-3-PC; glyceraldehyde; guanidinoacetate; homocysteine; isocitrate; 4-hydroxy-2-quinolinecarboxylic acid; L-2-aminoadipate; kynurenine; PEP; quinolinate; xanthosine-5-phosphate; xanthosine; 3-phospho-D-glycerate; 3-hydroxyanthranilate; UDP-glucuronate; 3-hydroxy-L-kynurenine; nicotinate ribonucleotide; orotidine-5-phosphate; sn-glycerol-3-phosphate; argininosuccinate; O-acetylcarnitine; O-propanoylcarnitine; (6Z,9Z)-octadecadienoylcarnitine; octadecenoylcarnitine(5); stearoylcarnitine; L-palmitoylcarnitine; palmitoleoyl-carnitine; 3-Methyl-Thio-Propionate; biomass; chenodiol; LacCer pool; Chylomicron Lipoprotein; steroids; xenobiotics; arachidonate derivatives; 1,2-diacylglycerol-LD-PC pool; N-formyl-L-glutamate; alpha-muricholic acid; beta-muricholic acid; dehydrocholic acid; tauro-alpha-muricholic acid; omega-muricholic acid; taurohyocholic acid; glycohyocholic acid; glycohyodeoxycholic acid; glycodehydrocholic acid; hyocholic acid; tauro-omega-muricholic acid; tauro-beta-muricholic acid; murideoxycholic acid; taurodehydrocholic acid; tauro-hyodeoxycholic acid; 8,9-EET; 12(S)-HPETE; 15(S)-HPETE; 15-keto-prostaglandin F2alpha; 21-hydroxypregnenolone; 2-oxoadipate; 4-hydroxyphenyllactate; 3-hydroxyisobutyrate; hydracrylate; 3-(3-Hydroxy-Phenyl)Propionate Hydroxy Derivative Glucuronide; 3-Methylhistidine; 3-ureidoisobutyrate; 4-acetamidobutanoate; gamma-butyrobetaine; dihydrothymine; 5,6-Dihydrouracil; 5(S)-HPETE; provitamin D3; Acetyl-Glycine; Acetyl-L-Lysine; N-acetylornithine; Acetyl-Threonine; adipic acid; 2-hydroxyadipic acid; SAM; 19-Hydroxyandrost-4-Ene-3,17-Dione; O-Arachidonoyl Ethanolamine; biliverdin; (S)-2-aminobutanoate; N-acetylmethionine; 13(S)-HPODE; 5(S)-HETE; prostaglandin J2; lipoxin A4; lipoxin B4; anandamide; 5,6-EET; 11,12-EET; 14,15-EET; 9(10)-EpOME; 12(13)-EpOME; 6-oxo-prostaglandin F1alpha; 5beta-cholestane-3alpha,7alpha,12alpha,24s,25-pentol; 8-Dehydrocholesterol; N-acetyl-L-alanine; N-acetyl-L-asparagine; 3-hydroxyisovaleric acid; 3-O-methyldopa; 6-trans-LTB4.
Boundary reactions, extracellular, leaves the system: 15(S)-HETrE; (11Z,14Z)-eicosadienoic acid; 15-deoxy-delta-12,14-PGD2; androsterone sulfate; 5,12,20-TriHETE; 15(S)-HEPE; leukotriene B5; 14,15-DiHETE; cortisone; C12:0-Ethanolamide, Didecanoyl Ethanolamide; Dihomo-Gamma-Linolenoyl Ethanolamide; Docosahexaenoyl Ethanolamide; Docosatetraenoyl Ethanolamide (22:4, Delta 7, 10, 13, 16); dodecanedioic acid; (9E)-octadecenoylcarnitine; N-formimino-L-glutamate; methylmalonate; Heptadecanoyl Thanolamide (C17:0); Hexadecenoyl Ethanolamide, C16:1-Ethanolamide (Delta 9); Hexadecanediocacid; homogentisate; homocarnosine; Homocitrulline; hexanoyl-CoA; 20-COOH-LTB4; 20-OH-LTB4; Linoleoyl Ethanolamide; linoleic-carnitine; L-pipecolate; lathosterol; 1-Arachidonoyl Glycerol; 1-Linoleoylglycerol; 1-Oleoylglycerol; 1-Palmitoylglycerol; 1-Stearoylglycerol; (R)-mevalonate; inositol-1-phosphate; N-acetyl-L-aspartate; N-(omega)-hydroxyarginine; Oleoyl Ethanolamide; 1-Arachidonoylglycerophosphoinositol; 1-Palmitoylglycerophosphoinositol; 1-Stearoylglycerophosphoinositol; 2-Linoleoylglycerophosphocholine; 2-Oleoylglycerophosphocholine; 2-Palmitoylglycerophosphocholine; 2-Stearoylglycerophosphocholine; 1-Arachidonoyl-Glycero-3-Phosphocholine; 1-Docosahexaenoylglycerophosphocholine; 1-Eicosadienoylglycerophosphocholine (Delta 11,14); 1-Eicosatrienoylglycerophosphocholine (Delta 11, 14, 17); 1-Heptadecanoylglycerophosphocholine; 1-Linoleoylglycerophosphocholine (Delta 9,12); 1-Myristoylglycerophosphocholine; 1-Pentadecanoylglycerophosphocholine, Sn1-Lpc (15:0); 1-Octadeca-Trienoylglycerophosphocholine, Sn1-Lpc (18:3, Delta 9, 12, 15); 1-Octadeca-Trienoylglycerophosphocholine, Sn1-Lpc (18:3, Delta 6, 9, 12); 1-Nonadecanoylglycerophosphocholine, Sn1-Lpc (19:0); 1-Eicosenoylglycerophosphocholine (Delta 11) ,Sn1-Lpc (20:1); 1-Dihomo-Linolenoylglycerophosphocholine (20:3, Delta 8, 11, 14), Lysopc A C20:3; 1-Eicosatetraenoylglycerophosphocholine (Delta 8, 11, 14, 17), Sn1-Lpc (20:4); 1-Eicosapentenoylglycerophosphocholine (Delta 5, 8, 11, 14, 17), Sn1-Lpc (20:5); 1-Docosatetraenoylglycerophosphocholine (Delta 7, 10, 13, 16), Sn1-Lpc (22:4); 1-Docosapentenoylglycerophosphocholine (Delta 7, 10, 13, 16, 19), Sn1-Lpc (22:5)-W3; 1-Docosapentenoylglycerophosphocholine (Delta 4, 7, 10, 13, 16), Sn1-Lpc (22:5)-W6; 1-Docosahexenoylglycerophosphocholine (Delta 4, 7, 10, 13, 16, 19), Sn1-Lpc (22:6); 1-Lignocericylglycerophosphocholine (24:0), Lysopc A C24; Lysopc A C26:1 (Delta 5); Lysopc A C28:0; Lysopc A C28:1 (Delta 5); 1-Oleoylglycerophosphocholine (Delta 9); 1-Palmitoylglycerophosphocholine; 1-Palmitoleoylglycerophosphocholine (Delta 9); 1-Stearoylglycerophosphocholine; L-hydroxylysine; 1-Didecanoylglycerophosphoethanolamine (C12:0 Pe); 1-Tridecanoylglycerophosphoethanolamine (C13:0 Pe); 1-Myristoylglycerophosphoethanolamine (C14:0 Pe); 1-Pentadecanoylglycerophosphoethanolamine (C15:0 Pe); 1-Hexadecenoylglycerophosphoethanolamine (C16:1 Pe, Delta 9); 1-Heptadecanoylglycerophosphoethanolamine (C17:0 Pe); 1-Eicosatrienoylglycerophosphoethanolamine (Delta 11, 14, 17), Lpe (20:3); 1-Docosatetraenoyglycerophosphoethanolamine (22:4, Delta 7, 10, 13, 16); 1-Docosahexenoylglyceroethanolamine (Delta 4, 7, 10, 13, 16, 19), Lpe (22:6); 2-Linoleoylglycerophosphoethanolamine; 1-Arachidonoyl-Sn-Glycero-3-Phosphoethanolamine; 1-Dihomo-Linolenoylglycerophosphoethanolamine (20:3, Delta 8, 11, 14); 1-Linoleoylglycerophosphoethanolamine (Delta 9,12); Pentadecanoyl Thanolamide (C15:0); 1-Oleoylglycerophosphoethanolamine (Delta 9); 1-Palmitoylglycerophosphoethanolamine; 1-Stearoylglycerophosphoethanolamine; Palmitoylethanolamide; saccharopine; sebacic acid; Sm (D18:0/24:1), Sphingomyelin; Sm (D18:1/14:0), Sphingomyelin; Sm (D18:1/15:0), Sphingomyelin; Sm (D18:1/16:0), Sphingomyelin; Sm (D18:1/16:1), Sphingomyelin; Sm (D18:1/17:0), Sphingomyelin; Sm (D18:1/18:0), Sphingomyelin; Sm (D18:1/18:1), Sphingomyelin; Sm (D18:1/20:0), Sphingomyelin; Sm (D18:1/20:1), Sphingomyelin; Sm (D18:1/21:0), Sphingomyelin; Sm (D18:1/22:0), Sphingomyelin; Sm (D18:1/22:1), Sphingomyelin; Sm (D18:1/23:0), Sphingomyelin; Sm (D18:0/24:0), Sphingomyelin; Sm (D18:0/25:0), Sphingomyelin; Stearoyl Ethanolamide; suberic acid; cia-5,8, tetradecadienoic acid; C14:0-Ethanolamide, Tetradecanoyl Ethanolamide; threonate; N6,N6,N6-trimethyl-L-lysine; Tridecanoyl Thanolamide (C13:0); tetradecenoylcarnitine(5); thromboxane B2; urocanate; 20-HETE; 1-Vaccenoyl-Cholesterol, Cholesterol-Ester (18:1, Delta 11); 1-Linoleoyl-Cholesterol, Cholesterol-Ester (18:2, Delta 9, 12); 1-Gamma-Linolenoyl-Cholesterol, Cholesterol-Ester (18:3, Delta 6, 9, 12); Cholesteryl Arachidonate, Cholesterol-Ester (20:4, Delta 5,8,11,14); cholesteryl (5Z,8Z,11Z,14Z,17Z)-eicosapentaenoate; Cholesteryl Docosahexanoate, Cholesterol-Ester (22:6, Delta 4,7,10,13,16,19); Acetyl Isoleucine (Chemspider Id: 9964364); N-Acetylleucine; Acetylhomoserine; 3-(3-Hydroxy-Phenyl)Propionate; 3-methoxytyramine; 5-aminolevulinate; D-Arabitol; N-acetyl-L-glutamate; allantoin; cis-gondoic acid; lauric acid; Glycerol 2-Phosphate; glycolate; L-cysteate; OAA; phenylacetate; Phenyllactate; 3-phosphoserine; (9E)-tetradecenoic acid; 3-hydroxycinnamic acid; hippurate; benzoate.

Subsystem: Exchange/demand reactions